One subsystem of SRR9222056.asm1 (Gibbons-Lab/2021_microbiome_course_data), a genome-scale metabolic model of an organism or community that the file does not name: 3 reactions and 1 gene.
The model file names no subsystems; reactions are grouped by the subsystem or pathway that their identifiers have in BiGG, VMH, KEGG or MetaCyc, so a group may be only a fragment of its pathway.

1. Cellulose synthase  UDP forming
   H2O [cytosol] + 4 UDPglucose [cytosol] → Cellulose (n=4 repeating units) [periplasm] + 4 H+ [cytosol] + 4 UDP [cytosol]

2. Endo 1 4 D glucanase cellolose
   Cellulose (n=4 repeating units) + H2O → 2 Cellobiose  (periplasm)

3. Beta glucosidase  periplasmic
   Cellobiose + H2O → 2 D-Glucose  (periplasm)
   Genes: k79_125_146

Subsystem: Cell Envelope Biosynthesis, Cellulose Metabolism